2702.334 (emmamglass/Gardnerella_Pangenome): Amino sugar and nucleotide sugar metabolism
Organism: Gardnerella vaginalis
9 reactions and 7 genes.
The model file names no subsystems; reactions are grouped by the subsystem or pathway that their identifiers have in BiGG, VMH, KEGG or MetaCyc, so a group may be only a fragment of its pathway.
Identifiers like vig:BKP57_05100 are KEGG genes, often of other species, which seem to stand in for this genome's matching genes.

- Chitobiose + H2O ⇌ 2 N-Acetyl-beta-D-glucosamine in the cytosol. chitobiose N-acetylglucosaminohydrolase (EC 3.2.1.52), encoded by vig:BKP57_05100 or rim:ROI_35740.
- UDP-MurNAc + NADP ⇌ UDP-N-acetylglucosamine enolpyruvate + NADPH + H+ in the cytosol. UDP-N-acetylmuramate:NADP+ oxidoreductase (EC 1.1.1.158, 1.3.1.98), encoded by gva:HMPREF0424_0240.
- UDP-MurNAc + NAD ⇌ NADH + H+ + UDP-N-acetylglucosamine enolpyruvate in the cytosol. UDP-N-acetylmuramate:NADP+ oxidoreductase (EC 1.1.1.158, 1.3.1.98), encoded by gva:HMPREF0424_0240.
- H2O ⇌ N-Acetyl-D-glucosaminide in the cytosol. [1,4-(N-Acetyl-beta-D-glucosaminyl)]n glycanohydrolase (EC 3.2.1.14), encoded by roc:HF520_08005.
- H2O → N-Acetyl-beta-D-glucosamine in the cytosol. [1,4-(N-Acetyl-beta-D-glucosaminyl)]n glycanohydrolase (EC 3.2.1.14), encoded by roc:HF520_08005.
- D-Glucosamine phosphate ⇌ D-Glucosamine1-phosphate in the cytosol. Phosphoglucosamine Mutase (EC 5.4.2.10), encoded by gva:HMPREF0424_1148.
- Acetyl-CoA + D-Glucosamine1-phosphate → CoA + H+ + N-Acetyl-D-glucosamine1-phosphate in the cytosol. Glucosamine-1-Phosphate N-Acetyltransferase (EC 2.3.1.157), encoded by gva:HMPREF0424_1013.
- N-Acetyl-D-glucosamine1-phosphate + UTP ⇌ PPi + UDP-N-acetylglucosamine in the cytosol. Udp-N-Acetylglucosamine Diphosphorylase (EC 2.7.7.23), encoded by gva:HMPREF0424_1013.
- UDP-N-acetylglucosamine + Phosphoenolpyruvate → UDP-N-acetylglucosamine enolpyruvate + Phosphate in the cytosol. Phosphoenolpyruvate:Udp-N-Acetyl-D-Glucosamine 1-Carboxyvinyl-Transferase (EC 2.5.1.7), encoded by gva:HMPREF0424_0206.